A KEGG organism pathway
Organism: Nocardioides marmotae (Prokaryotes > Bacteria > Actinomycetota > Nocardioides)
Derived from the reference map by orthology, which does not show that the pathway is active here.
Only part of this genome's gene assignments is listed here. (part 2 of 2)

Further reactions
(S)-3-Hydroxybutanoyl-CoA <=> Acetoacetyl-CoA. (S)-3-Hydroxybutanoyl-CoA + NADP+ <=> Acetoacetyl-CoA + NADPH + H+ (R01976, EC 1.1.1.157). Catalysed by 3-hydroxybutyryl-CoA dehydrogenase: HPC71_14875, HPC71_20095.
Oxaloacetate <=> Phosphoenolpyruvate. GTP + Oxaloacetate <=> GDP + Phosphoenolpyruvate + CO2 (R00431, EC 4.1.1.32). Catalysed by phosphoenolpyruvate carboxykinase (GTP): HPC71_00570.
Oxaloacetate <=> Phosphoenolpyruvate. ITP + Oxaloacetate <=> IDP + Phosphoenolpyruvate + CO2 (R00726, EC 4.1.1.32). Catalysed by phosphoenolpyruvate carboxykinase (GTP): HPC71_00570.
L-Glutamate <=> L-Glutamine. 2 L-Glutamate + NADP+ <=> L-Glutamine + 2-Oxoglutarate + NADPH + H+ (R00114, EC 1.4.1.13). Catalysed by glutamate synthase (NADPH) large chain: gltB.
L-Glutamate <=> 2-Oxoglutarate. L-Glutamate + NAD+ + H2O <=> 2-Oxoglutarate + Ammonia + NADH + H+ (R00243, EC 1.4.1.2). Catalysed by glutamate dehydrogenase: HPC71_05365.
2-Oxoglutarate <=> Succinyl-CoA. 2-Oxoglutarate + CoA + NAD+ <=> Succinyl-CoA + CO2 + NADH + H+ (R08549, EC 1.2.1.105). Catalysed by dihydrolipoyl dehydrogenase: lpdA; multifunctional 2-oxoglutarate metabolism enzyme: HPC71_15070.
L-Glutamate <=> 4-Aminobutanoate. L-Glutamate <=> 4-Aminobutanoate + CO2 (R00261, EC 4.1.1.15). Catalysed by glutamate decarboxylase: HPC71_11390.
4-Aminobutanoate <=> Succinate semialdehyde. 4-Aminobutanoate + 2-Oxoglutarate <=> Succinate semialdehyde + L-Glutamate (R01648, EC 2.6.1.19). Catalysed by 4-aminobutyrate aminotransferase / (S)-3-amino-2-methylpropionate transaminase / 5-aminovalerate transaminase: gabT.
5-Aminolevulinate <=> Porphobilinogen. 2 5-Aminolevulinate <=> Porphobilinogen + 2 H2O (R00036, EC 4.2.1.24). Catalysed by porphobilinogen synthase: hemB (HPC71_02010).
Porphobilinogen <=> Hydroxymethylbilane. 4 Porphobilinogen + H2O <=> Hydroxymethylbilane + 4 Ammonia (R00084, EC 2.5.1.61). Catalysed by hydroxymethylbilane synthase: hemC (HPC71_02000).
Uroporphyrinogen III <=> Precorrin 2. 2 S-Adenosyl-L-methionine + Uroporphyrinogen III <=> 2 S-Adenosyl-L-homocysteine + Precorrin 2 (R03194, EC 2.1.1.107). Catalysed by uroporphyrin-III C-methyltransferase / precorrin-2 dehydrogenase / sirohydrochlorin ferrochelatase: cobA (HPC71_10260).
Precorrin 2 <=> Sirohydrochlorin. Precorrin 2 + NAD+ <=> Sirohydrochlorin + NADH + H+ (R03947, EC 1.3.1.76). Catalysed by uroporphyrin-III C-methyltransferase / precorrin-2 dehydrogenase / sirohydrochlorin ferrochelatase: cobA.
3-Phospho-D-glycerate <=> 3-Phosphonooxypyruvate. 3-Phospho-D-glycerate + NAD+ <=> 3-Phosphonooxypyruvate + NADH + H+ (R01513, EC 1.1.1.95). Catalysed by D-3-phosphoglycerate dehydrogenase / 2-oxoglutarate reductase: serA (HPC71_17660).
D-Fructose 6-phosphate <=> D-Fructose 1,6-bisphosphate. Diphosphate + D-Fructose 6-phosphate <=> Orthophosphate + D-Fructose 1,6-bisphosphate (R00764, EC 2.7.1.90). Catalysed by ATP-dependent phosphofructokinase / diphosphate-dependent phosphofructokinase: HPC71_07840.
Hydrogen sulfide + O-Acetyl-L-serine <=> Acetate + L-Cysteine. O-Acetyl-L-serine + Hydrogen sulfide <=> L-Cysteine + Acetate (R00897, EC 2.5.1.47). Catalysed by cysteine synthase: HPC71_12810.
2-Phospho-D-glycerate <=> 3-Phospho-D-glycerate (R01518, EC 5.4.2.11). Catalysed by 2,3-bisphosphoglycerate-dependent phosphoglycerate mutase: HPC71_18130.
alpha-D-Glucose 6-phosphate <=> beta-D-Fructose 6-phosphate (R02740, EC 5.3.1.9). Catalysed by glucose-6-phosphate isomerase: pgi.
3,4-Dihydroxybenzoate <=> 4-Carboxy-2-hydroxymuconate semialdehyde. 3,4-Dihydroxybenzoate + Oxygen <=> 4-Carboxy-2-hydroxymuconate semialdehyde (R01632, EC 1.13.11.8). Catalysed by protocatechuate 4,5-dioxygenase, beta chain: HPC71_18795.
Formate <=> CO2. Formate + NAD+ <=> H+ + CO2 + NADH (R00519, EC 1.17.1.9). Catalysed by formate dehydrogenase major subunit: HPC71_03915; formate dehydrogenase iron-sulfur subunit: HPC71_03920.
S-(Hydroxymethyl)glutathione <=> S-Formylglutathione. S-(Hydroxymethyl)glutathione + NAD+ <=> S-Formylglutathione + NADH + H+ (R06983, EC 1.1.1.284). Catalysed by S-(hydroxymethyl)glutathione dehydrogenase / alcohol dehydrogenase: HPC71_03345, HPC71_03380.
D-Gluconic acid <=> 6-Phospho-D-gluconate. ATP + D-Gluconic acid <=> ADP + 6-Phospho-D-gluconate (R01737, EC 2.7.1.12). Catalysed by gluconokinase: HPC71_03990.
L-Aspartate 4-semialdehyde <=> (2S,4S)-4-Hydroxy-2,3,4,5-tetrahydrodipicolinate. L-Aspartate 4-semialdehyde + Pyruvate <=> (2S,4S)-4-Hydroxy-2,3,4,5-tetrahydrodipicolinate + H2O (R10147, EC 4.3.3.7). Catalysed by 4-hydroxy-tetrahydrodipicolinate synthase: dapA (HPC71_13060).
(2S,3S)-2-Acetamido-3-hydroxy-4-aminobutyrate <=> 4-Amino-L-allothreonine. (2S,3S)-2-Acetamido-3-hydroxy-4-aminobutyrate + H2O <=> 4-Amino-L-allothreonine + Acetate (R13639, EC 3.5.1.125). Catalysed by N2-acetyl-L-2,4-diaminobutanoate deacetylase: HPC71_11370.
2-Oxohept-3-enedioate <=> 2,4-Dihydroxyhept-2-enedioate. 2-Oxohept-3-enedioate + H2O <=> 2,4-Dihydroxyhept-2-enedioate (R04132, EC 4.2.1.-). Catalysed by 2-oxo-hept-3-ene-1,7-dioate hydratase: hpaH (HPC71_03335).
3-Hydroxypimeloyl-CoA <=> 3-Oxopimeloyl-CoA. 3-Hydroxypimeloyl-CoA + NAD+ <=> 3-Oxopimeloyl-CoA + NADH + H+ (R05305, EC 1.1.1.35). Catalysed by 3-hydroxyacyl-CoA dehydrogenase / enoyl-CoA hydratase / 3-hydroxybutyryl-CoA epimerase: HPC71_20240.
Xanthine <=> Urate. Xanthine + NAD+ + H2O <=> Urate + NADH + H+ (R02103, EC 1.17.1.4). Catalysed by xanthine dehydrogenase YagT iron-sulfur-binding subunit: HPC71_16350.
Urate <=> 5-Hydroxyisourate. Urate + Oxygen + H2O <=> 5-Hydroxyisourate + Hydrogen peroxide (R02106, EC 1.7.3.3). Catalysed by urate oxidase: pucL (HPC71_05090).
5-Hydroxyisourate <=> 5-Hydroxy-2-oxo-4-ureido-2,5-dihydro-1H-imidazole-5-carboxylate. 5-Hydroxyisourate + H2O <=> 5-Hydroxy-2-oxo-4-ureido-2,5-dihydro-1H-imidazole-5-carboxylate (R06601, EC 3.5.2.17). Catalysed by 5-hydroxyisourate hydrolase: HPC71_05095.
5-Hydroxy-2-oxo-4-ureido-2,5-dihydro-1H-imidazole-5-carboxylate <=> (S)-Allantoin. 5-Hydroxy-2-oxo-4-ureido-2,5-dihydro-1H-imidazole-5-carboxylate <=> (S)-Allantoin + CO2 (R06604, EC 4.1.1.97). Catalysed by 2-oxo-4-hydroxy-4-carboxy-5-ureidoimidazoline decarboxylase: uraD (HPC71_05100).
(S)-Allantoin <=> Allantoate. (S)-Allantoin + H2O <=> Allantoate (R02425, EC 3.5.2.5). Catalysed by allantoinase: HPC71_04615.
Urea <=> HCO3- + Ammonia. Urea + 2 H2O <=> HCO3- + 2 Ammonia (R13420, EC 3.5.1.5). Catalysed by urease subunit gamma: ureA (HPC71_06125).
Ammonia <=> L-Glutamine. ATP + L-Glutamate + Ammonia <=> ADP + Orthophosphate + L-Glutamine (R00253, EC 6.3.1.2). Catalysed by glutamine synthetase: HPC71_10150, glnA (HPC71_13285), HPC71_13880.
1,3,7-Trimethyluric acid <=> 3,6,8-Trimethylallantoin. 1,3,7-Trimethyluric acid + Oxygen + 2 H2O <=> 3,6,8-Trimethylallantoin + CO2 + Hydrogen peroxide (R07981, EC 1.7.3.3). Catalysed by urate oxidase: pucL.
Acrylic acid <=> Acrylamide. Acrylic acid + Ammonia <=> Acrylamide + H2O (R05551, EC 3.5.1.4). Catalysed by amidase: HPC71_01315, HPC71_05415, HPC71_08885.
3-Oxoadipate <=> 2-Maleylacetate. 3-Oxoadipate + NAD+ <=> 2-Maleylacetate + NADH + H+ (R02988, EC 1.3.1.32). Catalysed by maleylacetate reductase: HPC71_03225.
3-Oxoadipate <=> 2-Maleylacetate. 3-Oxoadipate + NADP+ <=> 2-Maleylacetate + NADPH + H+ (R02989, EC 1.3.1.32). Catalysed by maleylacetate reductase: HPC71_03225.
Carbamoyl phosphate <=> Ammonia + CO2. ATP + Ammonia + HCO3- <=> ADP + Carbamoyl phosphate + H2O (R00150, EC 2.7.2.2). Catalysed by carbamate kinase: arcC (HPC71_02310).
D-Glucose 1-phosphate <=> UDP-glucose. UTP + D-Glucose 1-phosphate <=> Diphosphate + UDP-glucose (R00289, EC 2.7.7.9). Catalysed by UTP--glucose-1-phosphate uridylyltransferase: HPC71_03165.
UDP-glucose <=> UDP-glucuronate. UDP-glucose + H2O + 2 NAD+ <=> UDP-glucuronate + 2 NADH + 2 H+ (R00286, EC 1.1.1.22). Catalysed by UDPglucose 6-dehydrogenase: HPC71_18395.
O-Phospho-L-serine <=> L-Serine. O-Phospho-L-serine + H2O <=> L-Serine + Orthophosphate (R00582, EC 3.1.3.3). Catalysed by phosphoserine phosphatase: serB (HPC71_10070).
Ethanol <=> Acetaldehyde. Ethanol + NAD+ <=> Acetaldehyde + NADH + H+ (R00754, EC 1.1.1.1). Catalysed by alcohol dehydrogenase: HPC71_12910; S-(hydroxymethyl)glutathione dehydrogenase / alcohol dehydrogenase: HPC71_03345, HPC71_03380; alcohol dehydrogenase, propanol-preferring: adhP (HPC71_13370).
D-Fructose 1-phosphate <=> Glycerone phosphate. D-Fructose 1-phosphate <=> Glycerone phosphate + D-Glyceraldehyde (R02568, EC 4.1.2.13). Catalysed by fructose-bisphosphate aldolase, class II: fbaA.
alpha-D-Glucose <=> beta-D-Glucose (R01602, EC 5.1.3.3). Catalysed by aldose 1-epimerase: HPC71_01625, HPC71_11930.
Butanal <=> Butanoyl-CoA. Butanal + CoA + NAD+ <=> Butanoyl-CoA + NADH + H+ (R01172, EC 1.2.1.10). Catalysed by acetaldehyde dehydrogenase: HPC71_09500, HPC71_13440.
Butanoyl-CoA <=> Crotonoyl-CoA. Butanoyl-CoA + NADP+ <=> Crotonoyl-CoA + NADPH + H+ (R09738, EC 1.3.1.86). Catalysed by crotonyl-CoA reductase: ccrA (HPC71_14835).
Cholesterol <=> Cholest-4-en-3-one. Cholesterol + Oxygen <=> Cholest-4-en-3-one + Hydrogen peroxide (R01459, EC 1.1.3.6). Catalysed by cholesterol oxidase: HPC71_15360, HPC71_17070.
Delta4-Dafachronic acid <=> (25S)-3-Oxocholest-4-en-26-oyl-CoA. ATP + Delta4-Dafachronic acid + CoA <=> AMP + Diphosphate + (25S)-3-Oxocholest-4-en-26-oyl-CoA (R10770, EC 6.2.1.42). Catalysed by 3-oxocholest-4-en-26-oate---CoA ligase: HPC71_09720.
(25R)-3-Oxocholest-4-en-26-oate <=> (25R)-3-Oxocholest-4-en-26-oyl-CoA. (25R)-3-Oxocholest-4-en-26-oate + ATP + CoA <=> (25R)-3-Oxocholest-4-en-26-oyl-CoA + AMP + Diphosphate (R13461, EC 6.2.1.42). Catalysed by 3-oxocholest-4-en-26-oate---CoA ligase: HPC71_09720.
Pyridoxamine <=> Pyridoxal. Pyridoxamine + H2O + Oxygen <=> Pyridoxal + Ammonia + Hydrogen peroxide (R01710, EC 1.4.3.5). Catalysed by pyridoxamine 5'-phosphate oxidase: pdxH (HPC71_03065).
Pyridoxine <=> Pyridoxal. Pyridoxine + Oxygen <=> Pyridoxal + Hydrogen peroxide (R01711, EC 1.4.3.5). Catalysed by pyridoxamine 5'-phosphate oxidase: pdxH.
L-Homoserine <=> L-Aspartate 4-semialdehyde. L-Homoserine + NAD+ <=> L-Aspartate 4-semialdehyde + NADH + H+ (R01773, EC 1.1.1.3). Catalysed by homoserine dehydrogenase: HPC71_15035.
L-Homoserine <=> L-Aspartate 4-semialdehyde. L-Homoserine + NADP+ <=> L-Aspartate 4-semialdehyde + NADPH + H+ (R01775, EC 1.1.1.3). Catalysed by homoserine dehydrogenase: HPC71_15035.
L-Homoserine <=> O-Succinyl-L-homoserine. Succinyl-CoA + L-Homoserine <=> CoA + O-Succinyl-L-homoserine (R01777, EC 2.3.1.46). Catalysed by homoserine O-acetyltransferase/O-succinyltransferase: HPC71_00375.
Androstenedione <=> Androsta-1,4-diene-3,17-dione. Androstenedione + Acceptor <=> Androsta-1,4-diene-3,17-dione + Reduced acceptor (R09884, EC 1.3.99.4). Catalysed by 3-oxosteroid 1-dehydrogenase: HPC71_09495.
3-[(3aS,4S,7aS)-7a-Methyl-1,5-dioxo-octahydro-1H-inden-4-yl]propanoate <=> 3-[(3aS,4S,7aS)-7a-Methyl-1,5-dioxo-octahydro-1H-inden-4-yl]propanoyl-CoA. ATP + 3-[(3aS,4S,7aS)-7a-Methyl-1,5-dioxo-octahydro-1H-inden-4-yl]propanoate + CoA <=> AMP + Diphosphate + 3-[(3aS,4S,7aS)-7a-Methyl-1,5-dioxo-octahydro-1H-inden-4-yl]propanoyl-CoA (R10769, EC 6.2.1.41). Catalysed by HIP---CoA ligase: HPC71_09580.
N-Succinyl-LL-2,6-diaminoheptanedioate <=> LL-2,6-Diaminoheptanedioate. N-Succinyl-LL-2,6-diaminoheptanedioate + H2O <=> Succinate + LL-2,6-Diaminoheptanedioate (R02734, EC 3.5.1.18). Catalysed by succinyl-diaminopimelate desuccinylase: HPC71_05225.
LL-2,6-Diaminoheptanedioate <=> meso-2,6-Diaminoheptanedioate (R02735, EC 5.1.1.7). Catalysed by diaminopimelate epimerase: HPC71_03610.
meso-2,6-Diaminoheptanedioate <=> L-Lysine. meso-2,6-Diaminoheptanedioate <=> L-Lysine + CO2 (R00451, EC 4.1.1.20). Catalysed by diaminopimelate decarboxylase: lysA (HPC71_15040).
L-Fuculose 1-phosphate <=> (S)-Lactaldehyde + Glycerone phosphate. L-Fuculose 1-phosphate <=> Glycerone phosphate + (S)-Lactaldehyde (R02262, EC 4.1.2.17). Catalysed by L-fuculose-phosphate aldolase: HPC71_17955.
2-Carboxy-2,5-dihydro-5-oxofuran-2-acetate <=> 2-Oxo-2,3-dihydrofuran-5-acetate. 2-Carboxy-2,5-dihydro-5-oxofuran-2-acetate <=> 2-Oxo-2,3-dihydrofuran-5-acetate + CO2 (R03470, EC 4.1.1.44). Catalysed by 4-carboxymuconolactone decarboxylase: HPC71_15420.
D-Allose 6-phosphate <=> D-Allulose 6-phosphate (R09030, EC 5.3.1.6). Catalysed by ribose 5-phosphate isomerase B: HPC71_06360.
3-Hydroxy-3-(4-methylpent-3-en-1-yl)glutaryl-CoA <=> 7-Methyl-3-oxo-6-octenoyl-CoA. 3-Hydroxy-3-(4-methylpent-3-en-1-yl)glutaryl-CoA <=> 7-Methyl-3-oxo-6-octenoyl-CoA + Acetate (R08090, EC 4.1.3.4). Catalysed by hydroxymethylglutaryl-CoA lyase: HPC71_00395.
(2E)-5-Methylhexa-2,4-dienoyl-CoA <=> 3-Hydroxy-5-methylhex-4-enoyl-CoA. (2E)-5-Methylhexa-2,4-dienoyl-CoA + H2O <=> 3-Hydroxy-5-methylhex-4-enoyl-CoA (R08093, EC 4.2.1.17). Catalysed by enoyl-CoA hydratase: HPC71_13810, HPC71_15715; 3-hydroxyacyl-CoA dehydrogenase / enoyl-CoA hydratase / 3-hydroxybutyryl-CoA epimerase: HPC71_20240.
3-Hydroxy-5-methylhex-4-enoyl-CoA <=> 5-Methyl-3-oxo-4-hexenoyl-CoA. 3-Hydroxy-5-methylhex-4-enoyl-CoA + NAD+ <=> 5-Methyl-3-oxo-4-hexenoyl-CoA + NADH + H+ (R08094, EC 1.1.1.35). Catalysed by 3-hydroxyacyl-CoA dehydrogenase / enoyl-CoA hydratase / 3-hydroxybutyryl-CoA epimerase: HPC71_20240.
2-Chloromaleylacetate <=> 2-Maleylacetate. 2-Chloromaleylacetate + NADH <=> 2-Maleylacetate + NAD+ + Cl- (R05355, EC 1.3.1.32). Catalysed by maleylacetate reductase: HPC71_03225.
2,3,4,5-Tetrahydrodipicolinate <=> (2S,4S)-4-Hydroxy-2,3,4,5-tetrahydrodipicolinate. 2,3,4,5-Tetrahydrodipicolinate + NAD+ + H2O <=> (2S,4S)-4-Hydroxy-2,3,4,5-tetrahydrodipicolinate + NADH + H+ (R04198, EC 1.17.1.8). Catalysed by 4-hydroxy-tetrahydrodipicolinate reductase: HPC71_07450.
2,3,4,5-Tetrahydrodipicolinate <=> (2S,4S)-4-Hydroxy-2,3,4,5-tetrahydrodipicolinate. 2,3,4,5-Tetrahydrodipicolinate + NADP+ + H2O <=> (2S,4S)-4-Hydroxy-2,3,4,5-tetrahydrodipicolinate + NADPH + H+ (R04199, EC 1.17.1.8). Catalysed by 4-hydroxy-tetrahydrodipicolinate reductase: HPC71_07450.
Protoanemonin <=> cis-Acetylacrylate. Protoanemonin + H2O <=> cis-Acetylacrylate (R05510, EC 3.1.1.45). Catalysed by carboxymethylenebutenolidase: HPC71_05490.
2-Bromomaleylacetate <=> 2-Maleylacetate. 2-Bromomaleylacetate + NADH + H+ <=> 2-Maleylacetate + NAD+ + Bromide (R07781, EC 1.3.1.32). Catalysed by maleylacetate reductase: HPC71_03225.
2,3,4,5-Tetrahydrodipicolinate <=> N-Succinyl-2-L-amino-6-oxoheptanedioate. Succinyl-CoA + 2,3,4,5-Tetrahydrodipicolinate + H2O <=> CoA + N-Succinyl-2-L-amino-6-oxoheptanedioate (R04365, EC 2.3.1.117). Catalysed by 2,3,4,5-tetrahydropyridine-2,6-dicarboxylate N-succinyltransferase: dapD (HPC71_05185).
N-Succinyl-LL-2,6-diaminoheptanedioate <=> N-Succinyl-2-L-amino-6-oxoheptanedioate. N-Succinyl-LL-2,6-diaminoheptanedioate + 2-Oxoglutarate <=> N-Succinyl-2-L-amino-6-oxoheptanedioate + L-Glutamate (R04475, EC 2.6.1.17). Catalysed by acetylornithine/N-succinyldiaminopimelate aminotransferase: HPC71_11810; N-succinyldiaminopimelate aminotransferase: HPC71_19185.
cis-4-Carboxymethylenebut-2-en-4-olide <=> 2-Maleylacetate. cis-4-Carboxymethylenebut-2-en-4-olide + H2O <=> 2-Maleylacetate (R03893, EC 3.1.1.45). Catalysed by carboxymethylenebutenolidase: HPC71_05490.
Chloroacetaldehyde <=> Chloroacetic acid. Chloroacetaldehyde + NAD+ + H2O <=> Chloroacetic acid + NADH + H+ (R05286, EC 1.2.1.3). Catalysed by aldehyde dehydrogenase (NAD+): HPC71_17080.
Chloroacetic acid <=> Glycolate. Chloroacetic acid + H2O <=> Glycolate + Hydrochloric acid (R05287, EC 3.8.1.2). Catalysed by 2-haloacid dehalogenase: HPC71_04900.
trans-3-Chloro-2-propene-1-ol <=> trans-3-Chloroallyl aldehyde. trans-3-Chloro-2-propene-1-ol + NAD+ <=> trans-3-Chloroallyl aldehyde + NADH + H+ (R05233, EC 1.1.1.1). Catalysed by alcohol dehydrogenase: HPC71_12910; S-(hydroxymethyl)glutathione dehydrogenase / alcohol dehydrogenase: HPC71_03345, HPC71_03380; alcohol dehydrogenase, propanol-preferring: adhP.
trans-3-Chloroallyl aldehyde <=> trans-3-Chloroacrylic acid. trans-3-Chloroallyl aldehyde + H2O <=> trans-3-Chloroacrylic acid + 2 H+ (R05237, EC 1.2.1.3). Catalysed by aldehyde dehydrogenase (NAD+): HPC71_17080.
cis-3-Chloro-2-propene-1-ol <=> cis-3-Chloroallyl aldehyde. cis-3-Chloro-2-propene-1-ol + NAD+ <=> cis-3-Chloroallyl aldehyde + NADH + H+ (R05234, EC 1.1.1.1). Catalysed by alcohol dehydrogenase: HPC71_12910; S-(hydroxymethyl)glutathione dehydrogenase / alcohol dehydrogenase: HPC71_03345, HPC71_03380; alcohol dehydrogenase, propanol-preferring: adhP.
cis-3-Chloroallyl aldehyde <=> cis-3-Chloroacrylic acid. cis-3-Chloroallyl aldehyde + H2O <=> cis-3-Chloroacrylic acid + 2 H+ (R05238, EC 1.2.1.3). Catalysed by aldehyde dehydrogenase (NAD+): HPC71_17080.
2-Hydroxy-6-oxoocta-2,4,7-trienoate <=> 2-Hydroxy-2,4-pentadienoate + Acrylic acid. 2-Hydroxy-6-oxoocta-2,4,7-trienoate + H2O <=> 2-Hydroxy-2,4-pentadienoate + Acrylic acid (R05362, EC 3.7.1.9). Catalysed by 2-hydroxymuconate-semialdehyde hydrolase: HPC71_03280.
3-(2,3-Dihydroxyphenyl)propanoate <=> 2-Hydroxy-6-oxonona-2,4-diene-1,9-dioate. 3-(2,3-Dihydroxyphenyl)propanoate + Oxygen <=> 2-Hydroxy-6-oxonona-2,4-diene-1,9-dioate (R04376, EC 1.13.11.16). Catalysed by 2,3-dihydroxyphenylpropionate 1,2-dioxygenase: HPC71_03300.
cis-2-Chloro-4-carboxymethylenebut-2-en-1,4-olide <=> 2-Chloromaleylacetate. cis-2-Chloro-4-carboxymethylenebut-2-en-1,4-olide + H2O <=> 2-Chloromaleylacetate (R05511, EC 3.1.1.45). Catalysed by carboxymethylenebutenolidase: HPC71_05490.
trans-4-Carboxymethylenebut-2-en-4-olide <=> 2-Maleylacetate. trans-4-Carboxymethylenebut-2-en-4-olide + H2O <=> 2-Maleylacetate (R06838, EC 3.1.1.45). Catalysed by carboxymethylenebutenolidase: HPC71_05490.
2,5-Dichloro-carboxymethylenebut-2-en-4-olide <=> 2,5-Dichloro-4-oxohex-2-enedioate. 2,5-Dichloro-carboxymethylenebut-2-en-4-olide + H2O <=> 2,5-Dichloro-4-oxohex-2-enedioate (R06835, EC 3.1.1.45). Catalysed by carboxymethylenebutenolidase: HPC71_05490.
2,5-Dichloro-4-oxohex-2-enedioate <=> 2-Chloro-3-oxoadipate. 2,5-Dichloro-4-oxohex-2-enedioate + 2 NADH + 2 H+ <=> 2-Chloro-3-oxoadipate + Hydrochloric acid + 2 NAD+ (R06848, EC 1.3.1.32). Catalysed by maleylacetate reductase: HPC71_03225.
1-Hydroxymethylnaphthalene <=> 1-Naphthaldehyde. 1-Hydroxymethylnaphthalene + NAD+ <=> 1-Naphthaldehyde + NADH + H+ (R06917, EC 1.1.1.1). Catalysed by alcohol dehydrogenase: HPC71_12910; S-(hydroxymethyl)glutathione dehydrogenase / alcohol dehydrogenase: HPC71_03345, HPC71_03380; alcohol dehydrogenase, propanol-preferring: adhP.
(2-Naphthyl)methanol <=> 2-Naphthaldehyde. (2-Naphthyl)methanol + NAD+ <=> 2-Naphthaldehyde + NADH + H+ (R06927, EC 1.1.1.1). Catalysed by alcohol dehydrogenase: HPC71_12910; S-(hydroxymethyl)glutathione dehydrogenase / alcohol dehydrogenase: HPC71_03345, HPC71_03380; alcohol dehydrogenase, propanol-preferring: adhP.
2-Phenylacetamide <=> Phenylacetic acid. 2-Phenylacetamide + H2O <=> Phenylacetic acid + Ammonia (R02540, EC 3.5.1.4). Catalysed by amidase: HPC71_01315, HPC71_05415, HPC71_08885.
Benzamide <=> Benzoate. Benzamide + H2O <=> Benzoate + Ammonia (R05590, EC 3.5.1.4). Catalysed by amidase: HPC71_01315, HPC71_05415, HPC71_08885.
5-Fluoromuconolactone <=> 2-Maleylacetate. 5-Fluoromuconolactone + H2O <=> 2-Maleylacetate + Hydrofluoric acid (R08120, EC 3.1.1.45). Catalysed by carboxymethylenebutenolidase: HPC71_05490.
4-Fluoromuconolactone <=> 2-Maleylacetate. 4-Fluoromuconolactone + H2O <=> 2-Maleylacetate + Hydrofluoric acid (R08121, EC 3.1.1.45). Catalysed by carboxymethylenebutenolidase: HPC71_05490.
2,3,5-Trichlorodienelactone <=> 2,3,5-Trichloromaleylacetate. 2,3,5-Trichlorodienelactone + H2O <=> 2,3,5-Trichloromaleylacetate (R09136, EC 3.1.1.45). Catalysed by carboxymethylenebutenolidase: HPC71_05490.
2,3,5-Trichloromaleylacetate <=> 2,4-Dichloro-3-oxoadipate. 2,3,5-Trichloromaleylacetate + 2 NADH + 2 H+ <=> 2,4-Dichloro-3-oxoadipate + 2 NAD+ + Hydrochloric acid (R09137, EC 1.3.1.32). Catalysed by maleylacetate reductase: HPC71_03225.
2,3,5-Trichloromaleylacetate <=> 2,4-Dichloro-3-oxoadipate. 2,3,5-Trichloromaleylacetate + 2 NADPH + 2 H+ <=> 2,4-Dichloro-3-oxoadipate + 2 NADP+ + Hydrochloric acid (R09138, EC 1.3.1.32). Catalysed by maleylacetate reductase: HPC71_03225.
3-Chloro-2-methyldienelactone <=> 3-Chloro-2-methylmaleylacetate. 3-Chloro-2-methyldienelactone + H2O <=> 3-Chloro-2-methylmaleylacetate (R09220, EC 3.1.1.45). Catalysed by carboxymethylenebutenolidase: HPC71_05490.
2-Chloro-5-methyl-cis-dienelactone <=> 2-Chloro-5-methylmaleylacetate. 2-Chloro-5-methyl-cis-dienelactone + H2O <=> 2-Chloro-5-methylmaleylacetate (R09222, EC 3.1.1.45). Catalysed by carboxymethylenebutenolidase: HPC71_05490.
2-Chloro-5-methylmaleylacetate <=> 5-Methylmaleylacetate. 2-Chloro-5-methylmaleylacetate + NADH + H+ <=> 5-Methylmaleylacetate + NAD+ + Hydrochloric acid (R09223, EC 1.3.1.32). Catalysed by maleylacetate reductase: HPC71_03225.
5-Methylmaleylacetate <=> 2-Methyl-3-oxoadipate. 5-Methylmaleylacetate + NADH + H+ <=> 2-Methyl-3-oxoadipate + NAD+ (R09224, EC 1.3.1.32). Catalysed by maleylacetate reductase: HPC71_03225.
3-O-Methylgallate <=> 2-Pyrone-4,6-dicarboxylate. 3-O-Methylgallate + Oxygen <=> 2-Pyrone-4,6-dicarboxylate + Methanol (R04280, EC 1.13.11.8). Catalysed by protocatechuate 4,5-dioxygenase, beta chain: HPC71_18795.
Gallate <=> (1E)-4-Oxobut-1-ene-1,2,4-tricarboxylate. Gallate + Oxygen <=> (1E)-4-Oxobut-1-ene-1,2,4-tricarboxylate (R09565, EC 1.13.11.8). Catalysed by protocatechuate 4,5-dioxygenase, beta chain: HPC71_18795.
3-O-Methylgallate <=> 4-Carboxy-2-hydroxy-6-methoxy-6-oxohexa-2,4-dienoate. 3-O-Methylgallate + Oxygen <=> 4-Carboxy-2-hydroxy-6-methoxy-6-oxohexa-2,4-dienoate (R09272, EC 1.13.11.8). Catalysed by protocatechuate 4,5-dioxygenase, beta chain: HPC71_18795.
3-Oxo-4,17-pregnadiene-20-carboxyl-CoA <=> 17-Hydroxy-3-oxo-4-pregnene-20-carboxyl-CoA. 3-Oxo-4,17-pregnadiene-20-carboxyl-CoA + H2O <=> 17-Hydroxy-3-oxo-4-pregnene-20-carboxyl-CoA (R13473, EC 4.2.1.-). Catalysed by 3-oxo-4,17-pregnadiene-20-carboxyl-CoA hydratase beta subunit: HPC71_09405.
17-Hydroxy-3-oxo-4-pregnene-20-carboxyl-CoA <=> Androstenedione. 17-Hydroxy-3-oxo-4-pregnene-20-carboxyl-CoA <=> Androstenedione + Propanoyl-CoA (R13474, EC 4.1.3.-). Catalysed by 17-hydroxy-3-oxo-4-pregnene-20-carboxyl-CoA lyase: HPC71_09410.
(3R)-2-(2-carboxyethyl)-3-methyl-6-oxocyclohex-1-ene-1-carboxyl-CoA <=> 9-Carboxy-6-methyl-3,7-dioxononanoyl-CoA. (3R)-2-(2-carboxyethyl)-3-methyl-6-oxocyclohex-1-ene-1-carboxyl-CoA + H2O <=> 9-Carboxy-6-methyl-3,7-dioxononanoyl-CoA (R13482, EC 4.1.-.-). Catalysed by COCHEA-CoA hydrolase beta subunit: HPC71_09620.

Other genes on the map
HPC71_09390: acyl-CoA dehydrogenase [K22822; EC 1.3.99.-]

This pathway is Microbial metabolism in diverse environments - Nocardioides marmotae.
KEGG pathway nmar01120

Modules complete in this genome
Pentose phosphate pathway, oxidative phase, glucose-6P => ribulose-5P (M00006)
Pentose phosphate pathway, non-oxidative phase, fructose-6P => ribose-5P (M00007)
Entner-Doudoroff pathway, glucose-6P => glyceraldehyde-3P + pyruvate (M00008)
Trans-cinnamate degradation, trans-cinnamate => acetyl-CoA (M00545)

Related pathways
Glycolysis / Gluconeogenesis; Citrate cycle (TCA cycle); Pentose phosphate pathway; Pentose and glucuronate interconversions; Fructose and mannose metabolism; Ascorbate and aldarate metabolism; Purine metabolism; Glycine, serine and threonine metabolism; Lysine biosynthesis; Lysine degradation; Tyrosine metabolism; Phenylalanine metabolism; Chlorocyclohexane and chlorobenzene degradation; Benzoate degradation; Fluorobenzoate degradation; Inositol phosphate metabolism; Pyruvate metabolism; Dioxin degradation; Xylene degradation; Toluene degradation; Polycyclic aromatic hydrocarbon degradation; Chloroalkane and chloroalkene degradation; Naphthalene degradation; Aminobenzoate degradation; Glyoxylate and dicarboxylate metabolism; Styrene degradation; Methane metabolism; Carbon fixation by Calvin cycle; Other carbon fixation pathways; Vitamin B6 metabolism; Nicotinate and nicotinamide metabolism; Pinene, camphor and geraniol degradation; Nitrogen metabolism; Sulfur metabolism; Caprolactam degradation; Steroid degradation
